Cardiolipin Biosynthesis CL(a-13:0/i-18:0/18:2(9Z,11Z)/i-16:0) (SMP0047201, PW048107)

Organism: Homo sapiens
Category: Disease

Summary:
Cardiolipin (CL) is an important component of the inner mitochondrial membrane where it constitutes about 20% of the total lipid composition. It is essential for the optimal function of numerous enzymes that are involved in mitochondrial energy metabolism. (Wikipedia) Cardiolipin biosynthesis occurs mainly in the mitochondria, but there also exists an alternative synthesis route for CDP-diacylglycerol that takes place in the endoplasmic reticulum. This second route may supplement this pathway. All membrane-localized enzymes are coloured dark green in the image. First, dihydroxyacetone phosphate (or glycerone phosphate) from glycolysis is used by the cytosolic enzyme glycerol-3-phosphate dehydrogenase [NAD(+)] to synthesize sn-glycerol 3-phosphate. Second, the mitochondrial outer membrane enzyme glycerol-3-phosphate acyltransferase esterifies an acyl-group to the sn-1 position of sn-glycerol 3-phosphate to form 1-acyl-sn-glycerol 3-phosphate (lysophosphatidic acid or LPA). Third, the enzyme 1-acyl-sn-glycerol-3-phosphate acyltransferase converts LPA into phosphatidic acid (PA or 1,2-diacyl-sn-glycerol 3-phosphate) by esterifying an acyl-group to the sn-2 position of the glycerol backbone. PA is then transferred to the inner mitochondrial membrane to continue cardiolipin synthesis. Fourth, magnesium-dependent phosphatidate cytidylyltransferase catalyzes the conversion of PA into CDP-diacylglycerol. Fifth, CDP-diacylglycerol--glycerol-3-phosphate 3-phosphatidyltransferase synthesizes phosphatidylglycerophosphate (PGP). Sixth, phosphatidylglycerophosphatase and protein-tyrosine phosphatase dephosphorylates PGP to form phosphatidylglycerol (PG). Last, cardiolipin synthase catalyzes the synthesis of cardiolipin by transferring a phosphatidyl group from a second CDP-diacylglycerol to PG. It requires a divalent metal cation cofactor. Newly synthesized cardiolipins undergo remodeling, a process carried out by the enzyme tafazzin. A mutated tafazzin gene disrupts this post-synthetic remodeling and causes Barth syndrome (BTHS), an X-linked human disease (PMID: 16973164). BTHS patients seem to lack acyl specificity and consequently, many potential cardiolipin species can exist (PMID: 16226238).

Steps:
1. NADH + Dihydroxyacetone phosphate + Hydrogen Ion => NAD + Glycerol 3-phosphate; catalyst: Glycerol-3-phosphate dehydrogenase [NAD(+)], cytoplasmic (GPD1)
2. Anteisotridecanoyl-CoA + Glycerol 3-phosphate => Coenzyme A + LPA(a-13:0/0:0); catalyst: Glycerol-3-phosphate acyltransferase 1, mitochondrial (GPAM)
3. Isooctadecanoyl-CoA + LPA(a-13:0/0:0) => Coenzyme A + PA(a-13:0/i-18:0); catalyst: 1-acyl-sn-glycerol-3-phosphate acyltransferase epsilon (AGPAT5)
4. Cytidine triphosphate + PA(a-13:0/i-18:0) => CDP-DG(a-13:0/i-18:0) + Pyrophosphate; catalyst: Phosphatidate cytidylyltransferase 2 (CDS2); EC 2.7.7.41
5. CDP-DG(a-13:0/i-18:0) + Glycerol 3-phosphate => Cytidine monophosphate + PGP(a-13:0/i-18:0); catalyst: CDP-diacylglycerol--glycerol-3-phosphate 3-phosphatidyltransferase, mitochondrial (PGS1); EC 2.7.8.5
6. Water + PGP(a-13:0/i-18:0) => PG(a-13:0/i-18:0) + Phosphate; catalyst: Phosphatidylglycerophosphatase and protein-tyrosine phosphatase 1 (PTPMT1)
7. PG(a-13:0/i-18:0) + CDP-DG(18:2(9Z,11Z)/i-16:0) => Cytidine monophosphate + CL(a-13:0/i-18:0/18:2(9Z,11Z)/i-16:0); catalyst: Cardiolipin synthase (CRLS1)

Linked pathways:
Glycolysis via Dihydroxyacetone phosphate

Proteins:
Phosphatidate cytidylyltransferase 2 (CDS2, O95674); Cardiolipin synthase (CRLS1, Q9UJA2); CDP-diacylglycerol--glycerol-3-phosphate 3-phosphatidyltransferase, mitochondrial (PGS1, Q32NB8); Glycerol-3-phosphate acyltransferase 1, mitochondrial (GPAM, Q9HCL2); Glycerol-3-phosphate dehydrogenase [NAD(+)], cytoplasmic (GPD1, P21695); Phosphatidylglycerophosphatase and protein-tyrosine phosphatase 1 (PTPMT1, Q8WUK0); 1-acyl-sn-glycerol-3-phosphate acyltransferase epsilon (AGPAT5, Q9NUQ2)

Metabolites:
Anteisotridecanoyl-CoA; CDP-DG(18:2(9Z,11Z)/i-16:0); CDP-DG(a-13:0/i-18:0); CL(a-13:0/i-18:0/18:2(9Z,11Z)/i-16:0); Coenzyme A; Cytidine monophosphate; Cytidine triphosphate; Dihydroxyacetone phosphate; Glycerol 3-phosphate; Hydrogen Ion; Isooctadecanoyl-CoA; LPA(a-13:0/0:0); NAD; NADH; PA(a-13:0/i-18:0); PG(a-13:0/i-18:0); PGP(a-13:0/i-18:0); Phosphate; Pyrophosphate; Water

References:
PMID 16678169, PMID 21173190, PMID 22409430, PMID 18238778, PMID 16460752, PMID 24549054, PMID 7772607, PMID 14702039, PMID 17974005